AGORA2 Staphylococcus aureus M0455: Methionine and cysteine metabolism
Organism: Staphylococcus aureus M0455
19 reactions and 20 genes.

- 5 Methyltetrahydropteroyltri L glutamate + S-Adenosyl-L-homocysteine + proton <-> S-Adenosyl-L-methionine + Tetrahydropteroyltri L glutamate in the cytosol. Methyltransferase (EC 2.1.1.-), encoded by B964_RS15965. MetaNetX MNXR29256.
- S-Adenosyl-L-homocysteine + Water <-> Adenine + S-Ribosyl-L-homocysteine in the cytosol. S-adenosylhomocysteine nucleosidase reversible (EC 3.2.2.9), encoded by B964_RS09345 and B964_RS09345. MetaNetX MNXR579.
- S-Ribosyl-L-homocysteine -> 4,5-dihydroxy-2,3-pentanedione + L-homocysteine in the cytosol. S-ribosylhomocysteine cleavage enzyme (EC 4.4.1.21), encoded by B964_RS11695. MetaNetX MNXR4623.
- L-homocysteine + L-serine -> L-cystathionine + Water in the cytosol. Cystathionine Beta-Synthase (EC 4.2.1.22), encoded by 1224931.3.2478_8.peg or 1224931.3.34_5.peg. Rhea 10115; KEGG R01290; MetaNetX MNXR97019.
- L-cystathionine + Water -> 2-Oxobutanoate + L-cysteine + Ammonium in the cytosol. Cystathionine G-Lyase (EC 4.4.1.1), encoded by B964_RS16350. Rhea 14008; KEGG R01001; MetaNetX MNXR97012.
- Water + O-Succinyl-L-homoserine <-> 2-Oxobutanoate + proton + Ammonium + Succinate in the cytosol. O-succinylhomoserine lyase (elimination), reversible (EC 4.2.99.9), encoded by B964_RS15980. MetaNetX MNXR84197.
- L-cysteine + O-Succinyl-L-homoserine <-> L-cystathionine + proton + Succinate in the cytosol. O-succinylhomoserine lyase reversible (EC 4.2.99.9), encoded by B964_RS15980. MetaNetX MNXR15065.
- L-cystathionine + Water -> L-homocysteine + Ammonium + Pyruvate in the cytosol. cystathionine b-lyase (EC 4.4.1.8), encoded by B964_RS15975. MetaNetX MNXR93712.
- 5-Methyltetrahydrofolate + L-homocysteine -> proton + L-methionine + 5,6,7,8-Tetrahydrofolate in the cytosol. Methionine Synthase (EC 2.1.1.13), no gene assigned. Rhea 11175; KEGG R00946; MetaNetX MNXR101481.
- ATP + Water + L-methionine -> S-Adenosyl-L-methionine + hydrogenphosphate + Diphosphate in the cytosol. Methionine Adenosyltransferase (EC 2.5.1.6), encoded by B964_RS10220. Rhea 21083; KEGG R00177; MetaNetX MNXR101407.
- L-Methionine Sulfoxide + Reduced thioredoxin <-> Water + L-methionine + Oxidized thioredoxin in the cytosol. L-methionine-S-oxide reductase, reversible (EC 1.8.4.13, 1.8.4.14), encoded by B964_RS08425 or B964_RS14250. MetaNetX MNXR83306.
- O-Acetyl-L-serine + Reduced thioredoxin + thiosulfate(2-) <-> Acetate + L-cysteine + proton + Sulfite + Oxidized thioredoxin in the cytosol. cysteine synthase (Thiosulfate) (EC 2.5.1.47), encoded by B964_RS04030 or B964_RS14795. MetaNetX MNXR82091.
- L-cysteine + Water -> Hydrogen sulfide + Ammonium + Pyruvate in the cytosol. Cysteine Desulfhydrase (EC 4.4.1.1), encoded by B964_RS16350 or B964_RS15975. MetaNetX MNXR82085.
- O-Acetyl-L-serine + Hydrogen sulfide -> Acetate + L-cysteine + proton in the cytosol. cysteine synthase (EC 2.5.1.47), encoded by 1224931.3.2478_8.peg or 1224931.3.34_5.peg. MetaNetX MNXR30965.
- O-Acetyl-L-homoserine + L-cysteine -> Acetate + L-cystathionine + proton in the cytosol. O-Acetyl-L-homoserine succinate-lyase (adding cysteine) (EC 2.5.1.48), encoded by 1224931.3.2403.peg. MetaNetX MNXR79604.
- 5 Methyltetrahydropteroyltri L glutamate + L-homocysteine -> L-methionine + Tetrahydropteroyltri L glutamate in the cytosol. 5 methyltetrahydropteroyltriglutamate homocysteine S methyltransferase (EC 2.1.1.14), encoded by 1224931.3.2400_18.peg. MetaNetX MNXR7613.
- Acetyl-CoA + L-homoserine <-> O-Acetyl-L-homoserine + Coenzyme A in the cytosol. homoserine O-trans-acetylase (EC 2.3.1.31), encoded by 1224931.3.2120.peg. MetaNetX MNXR3046.
- Acetyl-CoA + L-serine -> O-Acetyl-L-serine + Coenzyme A in the cytosol. Serine acetyltransferase (EC 2.3.1.30), encoded by 1224931.3.50_1.peg or 1224931.3.886_3.peg. MetaNetX MNXR4808.
- L-serine -> Ammonium + Pyruvate in the cytosol. L-Serine Ammonia-Lyase Ec:4.3.1.17, encoded by B964_RS13605 and B964_RS13610. MetaNetX MNXR84190.

Genes: B964_RS15965, B964_RS09345, B964_RS16350, B964_RS15975, 1224931.3.2478_8.peg, 1224931.3.34_5.peg, B964_RS04030, B964_RS14795, 1224931.3.2120.peg, B964_RS10220, 1224931.3.2403.peg, B964_RS08425, B964_RS14250, 1224931.3.2400_18.peg, B964_RS11695, 1224931.3.50_1.peg, 1224931.3.886_3.peg, B964_RS15980, B964_RS13605, B964_RS13610